Alternate Carbon, Levulinate Metabolism in an organism or community that the file does not name
Subsystem of GCF_001423055 (apachecolab/GEM-Generation-Pipeline), a genome-scale metabolic model of an organism or community that the file does not name. It holds 7 reactions and 1 gene.
The model file names no subsystems; reactions are grouped by the subsystem or pathway that their identifiers have in BiGG, VMH, KEGG or MetaCyc, so a group may be only a fragment of its pathway.

reaction | equation | compartment | EC | gene rule | PMID
LEVUACOAL: Levulinate CoA ligase | 4 Oxopentanoate + ATP + Coenzyme A -> 4 Oxopentanoyl CoA + AMP + Diphosphate | cytosol | - | - | -
4OXPTCOADHx: 4 Oxopentanoyl CoA 4 dehydrogenase (NAD) | 4 Oxopentanoyl CoA + H+ + Nicotinamide adenine dinucleotide - reduced -> 4 Hydroxypentanoyl CoA + Nicotinamide adenine dinucleotide | cytosol | - | WP_055790456.1 | -
4HPTNCOAK: 4 Hydroxypentanoyl CoA kinase | 4 Hydroxypentanoyl CoA + ATP -> 4 Phosphooxypentanoyl CoA + ADP + H+ | cytosol | - | - | -
4POPCOAM: 4 (Phosphooxy pentanoyl CoA mutase | 4 Phosphooxypentanoyl CoA -> 3 Pentenoyl CoA + Phosphate | cytosol | - | - | -
4POPCOAM2: 4 (Phosphooxy pentanoyl CoA mutase | 3 Pentenoyl CoA <-> 2 Pentenoyl CoA | cytosol | - | - | -
4POPCOAM3: 4 (Phosphooxy pentanoyl CoA mutase | 2 Pentenoyl CoA + H2O -> 3-Hydroxypentoyl-CoA | cytosol | - | - | -
4OXPTCOADHy: 4 Oxopentanoyl CoA 4 dehydrogenase (NADP) | 4 Oxopentanoyl CoA + H+ + Nicotinamide adenine dinucleotide phosphate - reduced -> 4 Hydroxypentanoyl CoA + Nicotinamide adenine dinucleotide phosphate | cytosol | - | WP_055790456.1 | -